tRNA Charging in Escherichia coli str. K-12 substr. MG1655
Subsystem of acetateaerobicNH4 (SBRG/MetPath), a genome-scale metabolic model of Escherichia coli str. K-12 substr. MG1655. It holds 22 reactions and 24 genes.

reaction | equation | compartment | EC | gene rule | PMID
ALATRS: Alanyl-tRNA synthetase | L-Alanine + ATP + TRNA(Ala) => L-Alanyl-tRNA(Ala) + AMP + Diphosphate | cytosol | 6.1.1.7 | alaS | -
ARGTRS: Arginyl-tRNA synthetase | L-Arginine + ATP + TRNA(Arg) => AMP + L-Arginyl-tRNA(Arg) + Diphosphate | cytosol | 6.1.1.19 | argS | -
ASNTRS: Asparaginyl-tRNA synthetase | L-Asparagine + ATP + TRNA(Asn) => AMP + L-Asparaginyl-tRNA(Asn) + Diphosphate | cytosol | 6.1.1.22 | asnS | -
ASPTRS: Aspartyl-tRNA synthetase | L-Aspartate + ATP + TRNA(Asp) => AMP + L-Aspartyl-tRNA(Asp) + Diphosphate | cytosol | 6.1.1.12, 6.1.1.23 | aspS | -
CYSTRS: Cysteinyl-tRNA synthetase | ATP + L-Cysteine + TRNA(Cys) => AMP + L-Cysteinyl-tRNA(Cys) + Diphosphate | cytosol | 6.1.1.15, 6.1.1.16 | cysS | -
GLNTRS: Glutaminyl-tRNA synthetase | ATP + L-Glutamine + TRNA(Gln) => AMP + L-Glutaminyl-tRNA(Gln) + Diphosphate | cytosol | 6.1.1.18 | glnS | -
GLYTRS: Glycyl-tRNA synthetase | ATP + Glycine + TRNA(Gly) => AMP + Glycyl-tRNA(Gly) + Diphosphate | cytosol | 6.1.1.14 | glyS and glyQ | -
HISTRS: Histidyl-tRNA synthetase | ATP + L-Histidine + TRNA(His) => AMP + L-Histidyl-tRNA(His) + Diphosphate | cytosol | 6.1.1.21 | hisS | -
ILETRS: Isoleucyl-tRNA synthetase | ATP + L-Isoleucine + TRNA(Ile) => AMP + L-Isoleucyl-tRNA(Ile) + Diphosphate | cytosol | 6.1.1.5 | ileS | -
LEUTRS: Leucyl-tRNA synthetase | ATP + L-Leucine + TRNA(Leu) => AMP + L-Leucyl-tRNA(Leu) + Diphosphate | cytosol | 6.1.1.4 | leuS | -
LYSTRS: Lysyl-tRNA synthetase | ATP + L-Lysine + TRNA(Lys) => AMP + L-Lysine-tRNA (Lys) + Diphosphate | cytosol | 6.1.1.6 | lysU or lysS | -
METTRS: Methionyl-tRNA synthetase | ATP + L-Methionine + TRNA(Met) => AMP + L-Methionyl-tRNA (Met) + Diphosphate | cytosol | 6.1.1.10 | metG | -
FMETTRS: Methionyl-tRNA formyltransferase | 10-Formyltetrahydrofolate + L-Methionyl-tRNA (Met) => N-Formylmethionyl-tRNA + H+ + 5,6,7,8-Tetrahydrofolate | cytosol | 2.1.2.9 | fmt | -
PHETRS: Phenylalanyl-tRNA synthetase | ATP + L-Phenylalanine + TRNA(Phe) => AMP + L-Phenylalanyl-tRNA(Phe) + Diphosphate | cytosol | 6.1.1.20 | pheT and pheS | -
PROTRS: Prolyl-tRNA synthetase | ATP + L-Proline + TRNA(Pro) => AMP + Diphosphate + L-Prolyl-tRNA(Pro) | cytosol | 6.1.1.15 | proS | -
SERTRS: Seryl-tRNA synthetase | ATP + L-Serine + TRNA(Ser) => AMP + Diphosphate + L-Seryl-tRNA(Ser) | cytosol | 6.1.1.11 | serS | -
SERTRS2: Seryl-tRNA synthetase (selenocystein) | ATP + L-Serine + TRNA(SeCys) => AMP + Diphosphate + L-Seryl-tRNA(Sec) | cytosol | 6.1.1.11 | serS | -
SELCYSS: Selenocysteine synthase | Selenophosphate + L-Seryl-tRNA(Sec) => H+ + Phosphate + L-Selenocysteinyl-tRNA(Sec) | cytosol | 2.9.1.1 | selA | -
THRTRS: Threonyl-tRNA synthetase | ATP + L-Threonine + TRNA(Thr) => AMP + Diphosphate + L-Threonyl-tRNA(Thr) | cytosol | 6.1.1.3 | thrS | -
TRPTRS: Tryptophanyl-tRNA synthetase | ATP + TRNA(Trp) + L-Tryptophan => AMP + Diphosphate + L-Tryptophanyl-tRNA(Trp) | cytosol | 6.1.1.2 | trpS | -
TYRTRS: Tyrosyl-tRNA synthetase | ATP + TRNA(Tyr) + L-Tyrosine => AMP + Diphosphate + L-Tyrosyl-tRNA(Tyr) | cytosol | 6.1.1.1 | tyrS | -
VALTRS: Valyl-tRNA synthetase | ATP + TRNA(Val) + L-Valine => AMP + Diphosphate + L-Valyl-tRNA(Val) | cytosol | 6.1.1.9 | valS | -

Genes: alaS, argS, asnS, aspS, cysS, fmt, glnS, glyS, glyQ, hisS, ileS, leuS, lysU, lysS, metG, pheT, pheS, proS, selA, serS, thrS, trpS, tyrS, valS